folate transformations II in Ruminococcus champanellensis 18P13 = JCM 17042
Subsystem of Generated by homology with MetaCyc database (JunGeng/Microbiota-D3), a genome-scale metabolic model of Ruminococcus champanellensis 18P13 = JCM 17042. It holds 7 reactions and 6 genes.

1. cob(I)alamin-dependent methionine synthase, EC 2.1.1.13
   5-METHYL-THF-GLU-N + L-homocysteine => L-methionine + H4PteGlun  (system)
   Genes: RUM_RS10815 [WP_015559139.1]

2. serine hydroxymethyltransferase;5,10-methylenetetrahydrofolate:glycine hydroxymethyltransferase, EC 2.1.2.1
   L-serine + H4PteGlun <=> glycine + (-)CH2H4folate + H2O  (system)
   Genes: glyA [WP_015557217.1]

3. 5,10-methylenetetrahydrofolate reductase;methylene tetrahydrofolate reductase, EC 1.5.1.20
   (-)CH2H4folate + NADH + H+ => 5-METHYL-THF-GLU-N + NAD+  (system)
   Genes: metF [WP_015557777.1] or RUM_RS05255 [WP_015558156.1]

4. NADP-dependent methylene tetrahydrofolate dehydrogenase;NADP+-dependent methylenetetrahydrofolate dehydrogenase;NADP-dependent methylenetetrahydrofolate dehydrogenase;5,10-methylenetetrahydrofolate:NADP+ oxidoreductase, EC 1.5.1.5
   (-)CH2H4folate + NADP+ <=> 5-10-METHENYL-THF-GLU-N + NADPH  (system)
   Genes: folD [WP_015559056.1]

5. 5,10-methenyltetrahydrofolate hydrolase
   5-10-METHENYL-THF-GLU-N + H2O => N5-Formyl-THF-Glu-N + H+  (system)
   Genes: glyA [WP_015557217.1]

6. methenyl tetrahydrofolate cyclohydrolase;methenyltetrahydrofolate cyclohydrolase;5,10-methenyltetrahydrofolate 5-hydrolase (decyclizing);5,10-methenyl-tetrahydropteroyl-[gamma-Glu] 5-hydrolase (decyclizing), EC 3.5.4.9
   5-10-METHENYL-THF-GLU-N + H2O <=> FORMYL-THF-GLU-N + H+  (system)
   Genes: folD [WP_015559056.1]

7. formate--tetrahydrofolate ligase;formate:tetrahydrofolate ligase;formyltetrahydrofolate synthetase;formate:tetrahydropteroylpolyglutamate ligase;formate-tetrahydrofolate ligase, EC 6.3.4.3
   ATP + formate + H4PteGlun <=> ADP + FORMYL-THF-GLU-N + phosphate  (system)
   Genes: RUM_RS06410 [WP_015558353.1]